Pathway: Biosynthesis of secondary metabolites - Ochotona princeps (American pika) (part 3 of 3)
KEGG pathway opi01110
Organism: Ochotona princeps (American pika) (Eukaryotes > Animals > Mammals > Lagomorpha)
The steps and any description are KEGG's general ones. This genome's genes are matched to them by orthology.

[Further reactions]
L-2-Aminoadipate 6-semialdehyde <=> N6-(L-1,3-Dicarboxypropyl)-L-lysine. N6-(L-1,3-Dicarboxypropyl)-L-lysine + NAD+ + H2O <=> L-Glutamate + L-2-Aminoadipate 6-semialdehyde + NADH + H+ (R02313, EC 1.5.1.9). Catalysed by alpha-aminoadipic semialdehyde synthase: AASS (101536276).
N6-(L-1,3-Dicarboxypropyl)-L-lysine <=> L-Lysine. N6-(L-1,3-Dicarboxypropyl)-L-lysine + NADP+ + H2O <=> L-Lysine + 2-Oxoglutarate + NADPH + H+ (R00716, EC 1.5.1.8). Catalysed by alpha-aminoadipic semialdehyde synthase: AASS.
L-2-Aminoadipate <=> L-2-Aminoadipate 6-semialdehyde. L-2-Aminoadipate 6-semialdehyde + NAD+ + H2O <=> L-2-Aminoadipate + NADH + H+ (R03102, EC 1.2.1.31). Catalysed by aldehyde dehydrogenase family 7 member A1: ALDH7A1.
L-2-Aminoadipate <=> L-2-Aminoadipate 6-semialdehyde. L-2-Aminoadipate 6-semialdehyde + NADP+ + H2O <=> L-2-Aminoadipate + NADPH + H+ (R03103, EC 1.2.1.31). Catalysed by aldehyde dehydrogenase family 7 member A1: ALDH7A1.
Cephalosporin C <=> (7R)-7-(5-Carboxy-5-oxopentanoyl)aminocephalosporinate. Cephalosporin C + H2O + Oxygen <=> (7R)-7-(5-Carboxy-5-oxopentanoyl)aminocephalosporinate + Ammonia + Hydrogen peroxide (R07400, EC 1.4.3.3). Catalysed by D-amino-acid oxidase: DAO (101528422).
S-Adenosyl-L-methionine <=> S-Adenosylmethioninamine. S-Adenosyl-L-methionine + H+ <=> S-Adenosylmethioninamine + CO2 (R00178, EC 4.1.1.50). Catalysed by S-adenosylmethionine decarboxylase: AMD1 (101517957).
L-Arginine <=> Urea + L-Ornithine. L-Arginine + H2O <=> L-Ornithine + Urea (R00551, EC 3.5.3.1). Catalysed by arginase: ARG2 (101521468), ARG1 (101522725).
L-Arginine <=> L-Citrulline. 2 L-Arginine + 4 Oxygen + 3 NADPH + 3 H+ <=> 2 Nitric oxide + 2 L-Citrulline + 3 NADP+ + 4 H2O (R00557, EC 1.14.13.39). Catalysed by nitric-oxide synthase, brain: NOS1 (101522087); nitric-oxide synthase, inducible: NOS2 (101535394); nitric-oxide synthase, endothelial: NOS3 (101520691).
L-Arginine <=> Agmatine. L-Arginine <=> Agmatine + CO2 (R00566, EC 4.1.1.19). Catalysed by arginine decarboxylase: AZIN2 (101535476).
Propanoyl-CoA <=> (S)-Methylmalonyl-CoA. ATP + Propanoyl-CoA + HCO3- <=> ADP + Orthophosphate + (S)-Methylmalonyl-CoA (R01859, EC 6.4.1.3). Catalysed by propionyl-CoA carboxylase alpha subunit: PCCA (101533142).
Isocitrate <=> 2-Oxoglutarate. Isocitrate + NAD+ <=> 2-Oxoglutarate + CO2 + NADH + H+ (R00709, EC 1.1.1.41). Catalysed by isocitrate dehydrogenase (NAD+): IDH3G (101521118), IDH3B (101532531), IDH3A (101534104).
Isocitrate <=> Oxalosuccinate. Isocitrate + NADP+ <=> Oxalosuccinate + NADPH + H+ (R01899, EC 1.1.1.42). Catalysed by isocitrate dehydrogenase: IDH2 (101526205), IDH1 (101531220).
Oxalosuccinate <=> 2-Oxoglutarate. Oxalosuccinate <=> 2-Oxoglutarate + CO2 (R00268, EC 1.1.1.42). Catalysed by isocitrate dehydrogenase: IDH2, IDH1.
(S)-Malate <=> Fumarate. (S)-Malate <=> Fumarate + H2O (R01082, EC 4.2.1.2). Catalysed by fumarate hydratase, class II: FH (101528199).
D-Glucose 1-phosphate <=> alpha-D-Glucose 6-phosphate (R00959, EC 5.4.2.2). Catalysed by phosphoglucomutase: PGM1 (101534632); phosphoglucomutase / phosphopentomutase: PGM2 (101526381).
alpha-D-Glucose 6-phosphate <=> beta-D-Glucose 6-phosphate (R02739, EC 5.3.1.9). Catalysed by glucose-6-phosphate isomerase: GPI (101526189).
beta-D-Glucose 6-phosphate <=> D-Glucono-1,5-lactone 6-phosphate. beta-D-Glucose 6-phosphate + NADP+ <=> D-Glucono-1,5-lactone 6-phosphate + NADPH + H+ (R02736, EC 1.1.1.363, 1.1.1.49). Catalysed by glucose-6-phosphate 1-dehydrogenase: G6PD (101528026); hexose-6-phosphate dehydrogenase: H6PD (101534992).
D-Glucono-1,5-lactone 6-phosphate <=> 6-Phospho-D-gluconate. D-Glucono-1,5-lactone 6-phosphate + H2O <=> 6-Phospho-D-gluconate (R02035, EC 3.1.1.31). Catalysed by 6-phosphogluconolactonase: PGLS (101532081); hexose-6-phosphate dehydrogenase: H6PD.
6-Phospho-D-gluconate <=> D-Ribulose 5-phosphate. 6-Phospho-D-gluconate + NADP+ <=> D-Ribulose 5-phosphate + CO2 + NADPH + H+ (R01528, EC 1.1.1.44). Catalysed by 6-phosphogluconate dehydrogenase: PGD (101532564).
6-Phospho-D-gluconate <=> D-Ribulose 5-phosphate. 6-Phospho-D-gluconate + NAD+ <=> D-Ribulose 5-phosphate + CO2 + NADH + H+ (R10221, EC 1.1.1.343). Catalysed by 6-phosphogluconate dehydrogenase: PGD.
beta-D-Glucose 6-phosphate <=> D-Glucono-1,5-lactone 6-phosphate. beta-D-Glucose 6-phosphate + NAD+ <=> D-Glucono-1,5-lactone 6-phosphate + NADH + H+ (R10907, EC 1.1.1.363). Catalysed by glucose-6-phosphate 1-dehydrogenase: G6PD.
alpha-D-Glucose 6-phosphate <=> beta-D-Fructose 6-phosphate (R02740, EC 5.3.1.9). Catalysed by glucose-6-phosphate isomerase: GPI.
alpha-D-Glucose 6-phosphate <=> D-Fructose 6-phosphate (R13199, EC 5.3.1.9). Catalysed by glucose-6-phosphate isomerase: GPI.
D-Glucose 1-phosphate <=> D-Glucose 6-phosphate (R08639, EC 5.4.2.2). Catalysed by phosphoglucomutase: PGM1.
D-Glucose 6-phosphate <=> D-Glucose. ATP + D-Glucose <=> ADP + D-Glucose 6-phosphate (R00299, EC 2.7.1.1, 2.7.1.2). Catalysed by hexokinase: HK1 (101516172), HKDC1 (101517233), HK2 (101518316), HK3 (101524409); glucokinase: GCK (101521696).
D-Glucono-1,5-lactone <=> D-Gluconic acid. D-Glucono-1,5-lactone + H2O <=> D-Gluconic acid (R01519, EC 3.1.1.17). Catalysed by gluconolactonase: RGN (101527474).
D-Glucose 6-phosphate <=> D-Glucose. D-Glucose 6-phosphate + H2O <=> D-Glucose + Orthophosphate (R00303, EC 3.1.3.9). Catalysed by glucose-6-phosphatase: G6PC2 (101516625), G6PC3 (101525551), G6PC1 (101531051).
D-Glucose 6-phosphate <=> D-Fructose 6-phosphate (R00771, EC 5.3.1.9). Catalysed by glucose-6-phosphate isomerase: GPI.
D-Glucose 6-phosphate <=> 1D-myo-Inositol 3-phosphate (R07324, EC 5.5.1.4). Catalysed by myo-inositol-1-phosphate synthase: ISYNA1 (101523716).
1D-myo-Inositol 3-phosphate <=> myo-Inositol. 1D-myo-Inositol 3-phosphate + H2O <=> myo-Inositol + Orthophosphate (R01187, EC 3.1.3.25). Catalysed by myo-inositol-1(or 4)-monophosphatase: IMPA2 (101523749), IMPA1 (101524101).
Starch <=> D-Glucose 1-phosphate. Starch + Orthophosphate <=> Amylose + D-Glucose 1-phosphate (R02111, EC 2.4.1.1). Catalysed by glycogen phosphorylase: PYGB (101517184), PYGM (101517519), PYGL (101526965); glycogen debranching enzyme: AGL (101536321).
Starch <=> Maltose + Dextrin. Starch <=> Dextrin + Maltose (R02112, EC 3.2.1.1). Catalysed by alpha-amylase: 101532276.
Maltodextrin <=> Maltose. Maltodextrin + H2O <=> Maltose (R11262, EC 3.2.1.1). Catalysed by alpha-amylase: 101532276.
alpha,alpha-Trehalose <=> D-Glucose. alpha,alpha-Trehalose + H2O <=> 2 D-Glucose (R00010, EC 3.2.1.28). Catalysed by alpha,alpha-trehalase: TREH (101533170).
Succinate <=> Succinyl-CoA. GTP + Succinate + CoA <=> GDP + Orthophosphate + Succinyl-CoA (R00432, EC 6.2.1.4). Catalysed by succinyl-CoA synthetase alpha subunit: SUCLG1 (101521814); succinyl-CoA synthetase beta subunit: SUCLA2 (101523401), SUCLG2 (101536165).
Succinate <=> Succinyl-CoA. ITP + Succinate + CoA <=> IDP + Orthophosphate + Succinyl-CoA (R00727, EC 6.2.1.4). Catalysed by succinyl-CoA synthetase alpha subunit: SUCLG1; succinyl-CoA synthetase beta subunit: SUCLA2, SUCLG2.
Succinate <=> Fumarate. Quinone + Succinate <=> Hydroquinone + Fumarate (R02164, EC 1.3.5.1). Catalysed by succinate dehydrogenase (ubiquinone) flavoprotein subunit: SDHA (101533139); succinate dehydrogenase (ubiquinone) iron-sulfur subunit: SDHB (101521494), 101526415; succinate dehydrogenase (ubiquinone) cytochrome b560 subunit: SDHC (101517745); succinate dehydrogenase (ubiquinone) membrane anchor subunit: SDHD (101518296).
L-Threonine <=> Glycine. L-Threonine <=> Glycine + Acetaldehyde (R00751, EC 4.1.2.48). Catalysed by threonine aldolase: 101518409.
L-Threonine <=> 2-Oxobutanoate. L-Threonine <=> 2-Oxobutanoate + Ammonia (R00996, EC 4.3.1.19). Catalysed by L-serine/L-threonine ammonia-lyase: SDSL, SDS.
Fe-coproporphyrin III <=> Coproporphyrin III. Fe-coproporphyrin III + 2 H+ <=> Coproporphyrin III + Fe2+ (R11329, EC 4.99.1.9). Catalysed by protoporphyrin/coproporphyrin ferrochelatase: FECH.
Aminofructose 6-phosphate <=> Iminoerythrose 4-phosphate. Aminofructose 6-phosphate + D-Ribose 5-phosphate <=> Iminoerythrose 4-phosphate + Sedoheptulose 7-phosphate (R06590, EC 2.2.1.1). Catalysed by transketolase: TKT, TKTL2, TKTL1.
Cadaverine <=> 5-Aminopentanal. Cadaverine + H2O + Oxygen <=> 5-Aminopentanal + Ammonia + Hydrogen peroxide (R06740, EC 1.4.3.21). Catalysed by primary-amine oxidase: AOC2, 101536476.
AMP <=> ADP. ADP + H2O <=> AMP + Orthophosphate (R00122, EC 3.6.1.5). Catalysed by apyrase: ENTPD1, ENTPD8, ENTPD3.
AMP <=> ADP. ATP + AMP <=> 2 ADP (R00127, EC 2.7.4.3). Catalysed by adenylate kinase: AK8 (101520933), 101525546, 101528824, AK7 (101529036), AK5 (101530522), AK1 (101530718), 101534347, AK4 (101535544), AK2 (101535712); adenylate/nucleoside-diphosphate kinase: AK9.
AMP <=> IMP. AMP + H2O <=> IMP + Ammonia (R00181, EC 3.5.4.6). Catalysed by AMP deaminase: AMPD2 (101524692), AMPD3 (101528426), AMPD1 (101529928).
IMP <=> 1-(5'-Phosphoribosyl)-5-formamido-4-imidazolecarboxamide. IMP + H2O <=> 1-(5'-Phosphoribosyl)-5-formamido-4-imidazolecarboxamide (R01127, EC 3.5.4.10). Catalysed by phosphoribosylaminoimidazolecarboxamide formyltransferase / IMP cyclohydrolase: ATIC (101526198).
IMP <=> Xanthosine 5'-phosphate. IMP + NAD+ + H2O <=> Xanthosine 5'-phosphate + NADH + H+ (R01130, EC 1.1.1.205). Catalysed by IMP dehydrogenase: 101517459, IMPDH2 (101522538), IMPDH1 (101526913).
Xanthosine 5'-phosphate <=> Xanthine. Xanthosine 5'-phosphate + Diphosphate <=> Xanthine + 5-Phospho-alpha-D-ribose 1-diphosphate (R02142, EC 2.4.2.8). Catalysed by hypoxanthine phosphoribosyltransferase: HPRT1 (101523936), 101535921.
Xanthosine 5'-phosphate <=> Xanthosine. Xanthosine 5'-phosphate + H2O <=> Xanthosine + Orthophosphate (R02719, EC 3.1.3.5). Catalysed by 5'-nucleotidase: NT5C1A (101521890), NT5C1B (101523837), NT5M (101527615), 101529936, NT5C (101533519), NT5DC4 (101534809), NT5C2 (101536313); 5'-nucleotidase: NT5E (101521296).
Xanthosine <=> Xanthine. Xanthosine + Orthophosphate <=> Xanthine + alpha-D-Ribose 1-phosphate (R02297, EC 2.4.2.1). Catalysed by purine-nucleoside phosphorylase: PNP (101524705), 101529442.
AMP <=> ADP. Nucleoside triphosphate + AMP <=> NDP + ADP (R00333, EC 2.7.4.10). Catalysed by nucleoside-triphosphate--adenylate kinase: AK3 (101524112).
L-Asparagine <=> L-Aspartate. L-Asparagine + H2O <=> L-Aspartate + Ammonia (R00485, EC 3.5.1.1). Catalysed by L-asparaginase / beta-aspartyl-peptidase: ASRGL1 (101522343).
Sulfate <=> Adenylyl sulfate. ATP + Sulfate <=> Diphosphate + Adenylyl sulfate (R00529, EC 2.7.7.4). Catalysed by 3'-phosphoadenosine 5'-phosphosulfate synthase: PAPSS1 (101526103), PAPSS2 (101530439).
L-Asparagine <=> L-Aspartate. ATP + L-Aspartate + L-Glutamine + H2O <=> AMP + Diphosphate + L-Asparagine + L-Glutamate (R00578, EC 6.3.5.4). Catalysed by asparagine synthase (glutamine-hydrolysing): ASNS (101517307).
N-Acetylornithine <=> L-Ornithine. N-Acetylornithine + H2O <=> Acetate + L-Ornithine (R00669, EC 3.5.1.14). Catalysed by aminoacylase: 101520640.
(S)-Lactate <=> Pyruvate. (S)-Lactate + NAD+ <=> Pyruvate + NADH + H+ (R00703, EC 1.1.1.27). Catalysed by L-lactate dehydrogenase: LDHAL6B (101516995), 101517020, LDHB (101531372), LDHA (101536610).
Ethanol <=> Acetaldehyde. Ethanol + NADP+ <=> Acetaldehyde + NADPH + H+ (R00746, EC 1.1.1.2). Catalysed by alcohol dehydrogenase (NADP+): 101523257.
5-Phosphoribosylamine <=> 5-Phospho-alpha-D-ribose 1-diphosphate. 5-Phosphoribosylamine + Diphosphate + L-Glutamate <=> L-Glutamine + 5-Phospho-alpha-D-ribose 1-diphosphate + H2O (R01072, EC 2.4.2.14). Catalysed by amidophosphoribosyltransferase: PPAT (101524729).
L-Leucine <=> 4-Methyl-2-oxopentanoate. L-Leucine + 2-Oxoglutarate <=> 4-Methyl-2-oxopentanoate + L-Glutamate (R01090, EC 2.6.1.42). Catalysed by branched-chain amino acid aminotransferase: BCAT1, BCAT2.
Butanoyl-CoA <=> Crotonoyl-CoA. Butanoyl-CoA + FAD <=> FADH2 + Crotonoyl-CoA (R01175, EC 1.3.3.6, 1.3.8.1, 1.3.8.7). Catalysed by acyl-CoA oxidase: ACOX3, ACOX1; butyryl-CoA dehydrogenase: ACADS (101525368); acyl-CoA dehydrogenase: ACADM (101518978); short-chain 2-methylacyl-CoA dehydrogenase: ACADSB (101520488).
alpha-D-Glucose <=> beta-D-Glucose (R01602, EC 5.1.3.3). Catalysed by aldose 1-epimerase: GALM (101532442).
beta-D-Glucose <=> beta-D-Glucose 6-phosphate. ATP + beta-D-Glucose <=> ADP + beta-D-Glucose 6-phosphate (R01600, EC 2.7.1.1, 2.7.1.2). Catalysed by hexokinase: HK1, HKDC1, HK2, HK3; glucokinase: GCK.
beta-D-Glucose <=> beta-D-Glucose 6-phosphate. beta-D-Glucose + ADP <=> beta-D-Glucose 6-phosphate + AMP (R09086, EC 2.7.1.147). Catalysed by ADP-dependent glucokinase: ADPGK (101534336).
alpha-D-Glucose <=> alpha-D-Glucose 6-phosphate. ATP + alpha-D-Glucose <=> ADP + alpha-D-Glucose 6-phosphate (R01786, EC 2.7.1.1, 2.7.1.2). Catalysed by hexokinase: HK1, HKDC1, HK2, HK3; glucokinase: GCK.
(S)-3-Hydroxybutanoyl-CoA <=> Acetoacetyl-CoA. (S)-3-Hydroxybutanoyl-CoA + NAD+ <=> Acetoacetyl-CoA + NADH + H+ (R01975, EC 1.1.1.35). Catalysed by 3-hydroxyacyl-CoA dehydrogenase: HADH (101535877); enoyl-CoA hydratase / 3-hydroxyacyl-CoA dehydrogenase / 3,2-trans-enoyl-CoA isomerase: EHHADH (101522356).
2-Hexaprenyl-3-methyl-5-hydroxy-6-methoxy-1,4-benzoquinone <=> Ubiquinone-6. 2-Hexaprenyl-3-methyl-5-hydroxy-6-methoxy-1,4-benzoquinone + S-Adenosyl-L-methionine <=> Ubiquinone-6 + S-Adenosyl-L-homocysteine (R02175, EC 2.1.1.64). Catalysed by polyprenyldihydroxybenzoate methyltransferase / 3-demethylubiquinol 3-O-methyltransferase: COQ3.
Bilirubin <=> Bilirubin beta-diglucuronide. 2 UDP-glucuronate + Bilirubin <=> 2 UDP + Bilirubin beta-diglucuronide (R02389, EC 2.4.1.17). Catalysed by glucuronosyltransferase: 101518979, 101519225, 101521271, 101521755, 101525627, 101526359, 101526841, 101527092, 101527508, 101527754, 101528265, 101528508, 101528743, 101533137, 118759004, 118759009.
Bilirubin beta-diglucuronide <=> D-Urobilinogen. Bilirubin beta-diglucuronide + 2 H2O + 3 Reduced acceptor <=> D-Urobilinogen + 2 D-Glucuronate + 3 Acceptor (R04979, EC 3.2.1.31). Catalysed by beta-glucuronidase: GUSB (101522272).
Bilirubin <=> Biliverdin. Bilirubin + NAD+ <=> Biliverdin + NADH + H+ (R02391, EC 1.3.1.24). Catalysed by biliverdin reductase: BLVRA (101521301); biliverdin reductase / flavin reductase: BLVRB (101535891).
Bilirubin <=> Biliverdin. Bilirubin + NADP+ <=> Biliverdin + NADPH + H+ (R02393, EC 1.3.1.24). Catalysed by biliverdin reductase: BLVRA; biliverdin reductase / flavin reductase: BLVRB.
Prunasin <=> Mandelonitrile. Prunasin + H2O <=> Mandelonitrile + D-Glucose (R02558, EC 3.2.1.21). Catalysed by beta-glucosidase: 101530826.
Long-chain acyl-CoA <=> Long-chain fatty acid. Long-chain acyl-CoA + H2O <=> Long-chain fatty acid + CoA (R09450, EC 3.1.2.2). Catalysed by acyl-coenzyme A thioesterase 1/2/4: 101531339, 101531579, 101531807, 101532045; acyl-coenzyme A thioesterase THEM4: THEM4 (101535621); acyl-coenzyme A thioesterase 7: ACOT7 (101517685); acyl-coenzyme A thioesterase THEM5: THEM5 (101535120).
Long-chain acyl-CoA <=> Long-chain alcohol. Long-chain acyl-CoA + 2 NADPH + 2 H+ <=> Long-chain alcohol + 2 NADP+ + CoA (R10104, EC 1.2.1.84). Catalysed by alcohol-forming fatty acyl-CoA reductase: FAR2 (101516853), FAR1 (101522827).
Prunasin <=> Amygdalin. Prunasin + D-Glucose <=> Amygdalin + H2O (R02985, EC 3.2.1.21). Catalysed by beta-glucosidase: 101530826.
(S)-3-Hydroxybutanoyl-CoA <=> Crotonoyl-CoA. (S)-3-Hydroxybutanoyl-CoA <=> Crotonoyl-CoA + H2O (R03026, EC 4.2.1.17). Catalysed by enoyl-CoA hydratase: ECHS1 (101523664); enoyl-CoA hydratase / 3-hydroxyacyl-CoA dehydrogenase / 3,2-trans-enoyl-CoA isomerase: EHHADH; enoyl-CoA hydratase / long-chain 3-hydroxyacyl-CoA dehydrogenase: HADHA (101531960).
(S)-2-Methylbutanoyl-CoA <=> 2-Methylbut-2-enoyl-CoA. (S)-2-Methylbutanoyl-CoA + Acceptor <=> 2-Methylbut-2-enoyl-CoA + Reduced acceptor (R03172, EC 1.3.8.1, 1.3.8.5, 1.3.8.7). Catalysed by butyryl-CoA dehydrogenase: ACADS; acyl-CoA dehydrogenase: ACADM; short-chain 2-methylacyl-CoA dehydrogenase: ACADSB.
Links (S)-2-Methylbutanoyl-CoA and CoA. (S)-2-Methylbutanoyl-CoA + Enzyme N6-(dihydrolipoyl)lysine <=> CoA + [Dihydrolipoyllysine-residue (2-methylpropanoyl)transferase] S-(2-methylbutanoyl)dihydrolipoyllysine (R03174, EC 2.3.1.168). Catalysed by 2-oxoisovalerate dehydrogenase E2 component (dihydrolipoyl transacylase): DBT (101516342).
Lathosterol <=> 5alpha-Cholest-8-en-3beta-ol (R03353, EC 5.3.3.5). Catalysed by cholestenol Delta-isomerase: EBP.
Calcidiol <=> Vitamin D3. Calcidiol + [Oxidized NADPH---hemoprotein reductase] + H2O <=> Vitamin D3 + [Reduced NADPH---hemoprotein reductase] + Oxygen (R03611, EC 1.14.14.24). Catalysed by vitamin D 25-hydroxylase: 101521015.
5-Phosphoribosylamine <=> 5'-Phosphoribosylglycinamide. ATP + 5-Phosphoribosylamine + Glycine <=> ADP + Orthophosphate + 5'-Phosphoribosylglycinamide (R04144, EC 6.3.4.13). Catalysed by phosphoribosylamine--glycine ligase / phosphoribosylglycinamide formyltransferase / phosphoribosylformylglycinamidine cyclo-ligase: GART (101529478).
5'-Phosphoribosylglycinamide <=> 5'-Phosphoribosyl-N-formylglycinamide. 10-Formyltetrahydrofolate + 5'-Phosphoribosylglycinamide <=> Tetrahydrofolate + 5'-Phosphoribosyl-N-formylglycinamide (R04325, EC 2.1.2.2). Catalysed by phosphoribosylamine--glycine ligase / phosphoribosylglycinamide formyltransferase / phosphoribosylformylglycinamidine cyclo-ligase: GART.
5'-Phosphoribosyl-N-formylglycinamide <=> 2-(Formamido)-N1-(5'-phosphoribosyl)acetamidine. ATP + 5'-Phosphoribosyl-N-formylglycinamide + L-Glutamine + H2O <=> ADP + Orthophosphate + 2-(Formamido)-N1-(5'-phosphoribosyl)acetamidine + L-Glutamate (R04463, EC 6.3.5.3). Catalysed by phosphoribosylformylglycinamidine synthase: PFAS (101534498).
2-(Formamido)-N1-(5'-phosphoribosyl)acetamidine <=> Aminoimidazole ribotide. ATP + 2-(Formamido)-N1-(5'-phosphoribosyl)acetamidine <=> ADP + Orthophosphate + Aminoimidazole ribotide (R04208, EC 6.3.3.1). Catalysed by phosphoribosylamine--glycine ligase / phosphoribosylglycinamide formyltransferase / phosphoribosylformylglycinamidine cyclo-ligase: GART.
1-(5-Phospho-D-ribosyl)-5-amino-4-imidazolecarboxylate <=> Aminoimidazole ribotide. 1-(5-Phospho-D-ribosyl)-5-amino-4-imidazolecarboxylate <=> Aminoimidazole ribotide + CO2 (R04209, EC 4.1.1.21). Catalysed by phosphoribosylaminoimidazole carboxylase / phosphoribosylaminoimidazole-succinocarboxamide synthase: PAICS (101534729).
1-(5-Phospho-D-ribosyl)-5-amino-4-imidazolecarboxylate <=> 1-(5'-Phosphoribosyl)-5-amino-4-(N-succinocarboxamide)-imidazole. ATP + 1-(5-Phospho-D-ribosyl)-5-amino-4-imidazolecarboxylate + L-Aspartate <=> ADP + Orthophosphate + 1-(5'-Phosphoribosyl)-5-amino-4-(N-succinocarboxamide)-imidazole (R04591, EC 6.3.2.6). Catalysed by phosphoribosylaminoimidazole carboxylase / phosphoribosylaminoimidazole-succinocarboxamide synthase: PAICS.
1-(5'-Phosphoribosyl)-5-amino-4-(N-succinocarboxamide)-imidazole <=> 1-(5'-Phosphoribosyl)-5-amino-4-imidazolecarboxamide. 1-(5'-Phosphoribosyl)-5-amino-4-(N-succinocarboxamide)-imidazole <=> Fumarate + 1-(5'-Phosphoribosyl)-5-amino-4-imidazolecarboxamide (R04559, EC 4.3.2.2). Catalysed by adenylosuccinate lyase: ADSL (101520440).
1-(5'-Phosphoribosyl)-5-amino-4-imidazolecarboxamide <=> 1-(5'-Phosphoribosyl)-5-formamido-4-imidazolecarboxamide. 10-Formyltetrahydrofolate + 1-(5'-Phosphoribosyl)-5-amino-4-imidazolecarboxamide <=> Tetrahydrofolate + 1-(5'-Phosphoribosyl)-5-formamido-4-imidazolecarboxamide (R04560, EC 2.1.2.3). Catalysed by phosphoribosylaminoimidazolecarboxamide formyltransferase / IMP cyclohydrolase: ATIC.
(2S,3S)-3-Hydroxy-2-methylbutanoyl-CoA <=> 2-Methylacetoacetyl-CoA. (2S,3S)-3-Hydroxy-2-methylbutanoyl-CoA + NAD+ <=> 2-Methylacetoacetyl-CoA + NADH + H+ (R04203, EC 1.1.1.178, 1.1.1.35). Catalysed by 3-hydroxyacyl-CoA dehydrogenase: HADH; enoyl-CoA hydratase / 3-hydroxyacyl-CoA dehydrogenase / 3,2-trans-enoyl-CoA isomerase: EHHADH; 3-hydroxyacyl-CoA dehydrogenase / 3-hydroxy-2-methylbutyryl-CoA dehydrogenase: HSD17B10 (101529823).
(2S,3S)-3-Hydroxy-2-methylbutanoyl-CoA <=> 2-Methylbut-2-enoyl-CoA. (2S,3S)-3-Hydroxy-2-methylbutanoyl-CoA <=> 2-Methylbut-2-enoyl-CoA + H2O (R04204, EC 4.2.1.17). Catalysed by enoyl-CoA hydratase: ECHS1; enoyl-CoA hydratase / 3-hydroxyacyl-CoA dehydrogenase / 3,2-trans-enoyl-CoA isomerase: EHHADH; enoyl-CoA hydratase / long-chain 3-hydroxyacyl-CoA dehydrogenase: HADHA.
Lathosterol <=> 7-Dehydrocholesterol. Lathosterol + 2 Ferrocytochrome b5 + Oxygen + 2 H+ <=> 7-Dehydrocholesterol + 2 Ferricytochrome b5 + 2 H2O (R07215, EC 1.14.19.20). Catalysed by Delta7-sterol 5-desaturase: SC5D.
1,7-Dimethylxanthine <=> 5-Acetylamino-6-formylamino-3-methyluracil (R07940, EC 2.3.1.5). Catalysed by arylamine N-acetyltransferase: 101523061, 101527236.
1,7-Dimethylxanthine <=> 1,7-Dimethyluric acid. 1,7-Dimethylxanthine + Oxygen + H2O <=> 1,7-Dimethyluric acid + Hydrogen peroxide (R07977, EC 1.17.3.2). Catalysed by xanthine dehydrogenase/oxidase: XDH (101525501).
alpha-D-Glucose <=> alpha-D-Glucose 6-phosphate. alpha-D-Glucose + ADP <=> alpha-D-Glucose 6-phosphate + AMP (R09085, EC 2.7.1.147). Catalysed by ADP-dependent glucokinase: ADPGK.
Very-long-chain (3R)-3-hydroxyacyl-CoA <=> Very-long-chain 3-oxoacyl-CoA. Very-long-chain (3R)-3-hydroxyacyl-CoA + NADP+ <=> Very-long-chain 3-oxoacyl-CoA + NADPH + H+ (R10826, EC 1.1.1.330). Catalysed by 17beta-estradiol 17-dehydrogenase / very-long-chain 3-oxoacyl-CoA reductase: HSD17B12 (101516180).
Very-long-chain (3R)-3-hydroxyacyl-CoA <=> Very-long-chain trans-2,3-dehydroacyl-CoA. Very-long-chain (3R)-3-hydroxyacyl-CoA <=> Very-long-chain trans-2,3-dehydroacyl-CoA + H2O (R10827, EC 4.2.1.134). Catalysed by very-long-chain (3R)-3-hydroxyacyl-CoA dehydratase: HACD2 (101523165), HACD1 (101523576), HACD4 (101528384), HACD3 (101536305).
Very-long-chain trans-2,3-dehydroacyl-CoA <=> Very-long-chain acyl-CoA. Very-long-chain acyl-CoA + NADP+ <=> Very-long-chain trans-2,3-dehydroacyl-CoA + NADPH + H+ (R10828, EC 1.3.1.93). Catalysed by very-long-chain enoyl-CoA reductase: TECR (101534989).
UDP-glucose <=> D-Glucose 1-phosphate. UDP-glucose + H2O <=> UMP + D-Glucose 1-phosphate (R00287, EC 3.6.1.9). Catalysed by ectonucleotide pyrophosphatase/phosphodiesterase family member 1/3: 101522056, ENPP3 (101525435), ENPP1 (101525673).
UDP-glucose <=> D-Glucose 1-phosphate. UTP + D-Glucose 1-phosphate <=> Diphosphate + UDP-glucose (R00289, EC 2.7.7.9). Catalysed by UTP--glucose-1-phosphate uridylyltransferase: UGP2 (101520727).
UDP-glucose <=> Amylose. UDP-glucose + Amylose <=> UDP + Amylose (R00292, EC 2.4.1.11). Catalysed by glycogen synthase: GYS2 (101523220), GYS1 (101527848); glycogenin: GYG1 (101534911).
D-Fructose <=> D-Fructose 6-phosphate. ATP + D-Fructose <=> ADP + D-Fructose 6-phosphate (R00760, EC 2.7.1.1). Catalysed by hexokinase: HK1, HKDC1, HK2, HK3.
Sucrose <=> D-Fructose. Sucrose + H2O <=> D-Fructose + D-Glucose (R00801, EC 3.2.1.10, 3.2.1.20, 3.2.1.48). Catalysed by sucrase-isomaltase: SI (101520389); maltase-glucoamylase: 101531923, 101532167; lysosomal alpha-glucosidase: GAA (101518813); neutral alpha-glucosidase C: GANC (101523738).
(S)-3-Methyl-2-oxopentanoic acid + Enzyme N6-(lipoyl)lysine <=> [Dihydrolipoyllysine-residue (2-methylpropanoyl)transferase] S-(2-methylbutanoyl)dihydrolipoyllysine + CO2 (R04225, EC 1.2.4.4). Catalysed by 2-oxoisovalerate dehydrogenase E1 component subunit alpha: BCKDHA (101532657); 2-oxoisovalerate dehydrogenase E1 component subunit beta: BCKDHB (101516089).
Episterol + 2 Ferrocytochrome b5 + Oxygen + 2 H+ <=> 5,7,24(28)-Ergostatrienol + 2 Ferricytochrome b5 + 2 H2O (R07505). Catalysed by Delta7-sterol 5-desaturase: SC5D.
Enzyme N6-(dihydrolipoyl)lysine + NAD+ <=> Enzyme N6-(lipoyl)lysine + NADH + H+ (R07618, EC 1.8.1.4). Catalysed by dihydrolipoyl dehydrogenase: DLD.

[Other genes on the map]
PDHX (101533333): dihydrolipoamide dehydrogenase-binding protein of pyruvate dehydrogenase complex [K13997]
BPNT2 (101529428): Golgi-resident adenosine 3',5'-bisphosphate 3'-phosphatase [K15759; EC 3.1.3.7]

[Modules complete in this genome]
C5 isoprenoid biosynthesis, mevalonate pathway (M00095)
Heme biosynthesis, animals and fungi, glycine => heme (M00868)
